EMBL GEMs Butyrivibrio proteoclasticus B316, a genome-scale metabolic model of Butyrivibrio proteoclasticus B316: subsystems with one or two reactions
The model file names no subsystems; reactions are grouped by the subsystem or pathway that their identifiers have in BiGG, VMH, KEGG or MetaCyc, so a group may be only a fragment of its pathway.

1. 3  nucleotidase  3  AMP, EC 3.1.3.6
   H2O + 3'-AMP → Adenosine + Phosphate  (cytosol)
   Genes: WP_013282396.1
2. Phosphoribosylaminoimidazole synthetase, EC 6.3.3.1
   ATP + 2-(Formamido)-N1-(5-phospho-D-ribosyl)acetamidine → ADP + 5-amino-1-(5-phospho-D-ribosyl)imidazole + H+ + Phosphate  (cytosol)
   Genes: WP_042257605.1
Subsystem: Nucleotides and nucleic acids

1. 3-oxoadipyl-CoA thiolase, EC 2.3.1.174
   CoA + 3-Oxoadipyl-CoA → Acetyl-CoA + Succinyl-CoA  (cytosol)
   Genes: WP_013281861.1 or WP_042257064.1
Subsystem: Benzoate degradation

1. N-Acetylneuraminate pyruvate-lyase, EC 2.5.1.56
   N-Acetyl-D-mannosamine + H2O + Phosphoenolpyruvate → N-Acetylneuraminate + Phosphate  (cytosol)
   Genes: WP_013279833.1
Subsystem: Murein Biosynthesis

1. ACP1 FMN, EC 3.1.3.2
   FMN + H2O → Phosphate + Riboflavin  (cytosol)
   Genes: WP_013279434.1
Subsystem: Riboflavin metabolism

1. Acetyl-CoA synthase (propionate), EC 6.2.1.17
   ATP + CoA + Propionate (n-C3:0) → AMP + Propanoyl-CoA + Diphosphate  (cytosol)
   Genes: WP_042256700.1
Subsystem: Propanoate metabolism

1. Acylphosphatase (2), EC 3.6.1.7
   Acetyl phosphate + H2O → Acetate + H+ + Phosphate  (cytosol)
   Genes: WP_013280141.1
Subsystem: Pyruvate Met

1. Adenylate kinase (d form)
   DAMP + DATP ⇌ 2 DADP  (cytosol)
   Genes: WP_013280017.1
Subsystem: Nucleotides

1. 4 amino 5 hydroxymethyl 2 methylpyrimidine synthetase
   5-amino-1-(5-phospho-D-ribosyl)imidazole + 2 H+ → 4-Amino-5-hydroxymethyl-2-methylpyrimidine + Glycolaldehyde + Phosphate  (cytosol)
   Genes: WP_013280428.1
Subsystem: Thiamine metabolism

1. D-alanine-D-alanine dipeptidase, EC 3.4.13.22
   D-Alanyl-D-alanine + H2O → 2 D-Alanine  (cytosol)
   Genes: WP_013279650.1
2. L-alanyl-gamma-L-glutamate peptidase, EC 3.4.13.18
   L-alanine-L-glutamate + H2O → L-Alanine + L-Glutamate  (cytosol)
   Genes: WP_013280185.1
Subsystem: Murein Recycling

1. Alcohol dehydrogenase  glycerol  NADP, EC 1.1.1.72
   D-Glyceraldehyde + H+ + NADPH → Glycerol + NADP+  (cytosol)
   Genes: WP_013279431.1
2. D-Glyceraldehyde dehydrogenase, EC 1.2.1.3
   D-Glyceraldehyde + H2O + NAD+ → (R)-Glycerate + 2 H+ + NADH  (cytosol)
   Genes: WP_013280403.1
Subsystem: Glycerolipid metabolism

1. Aldehyde dehydrogenase (indole-3-acetaldehyde, NAD), EC 1.2.1.3
   H2O + NAD+ + Indole 3 acetaldehyde → 2 H+ + NADH + Indole 3 acetate  (cytosol)
   Genes: WP_013280403.1
2. Tryptophan transaminase, EC 2.6.1.27
   2-Oxoglutarate + L-Tryptophan ⇌ L-Glutamate + Indolepyruvate  (cytosol)
   Genes: WP_013281247.1 or WP_013282220.1
Subsystem: Tryptophan metabolism

1. Anthranilate synthase 2, EC 4.1.3.27
   Chorismate + Ammonium → Anthranilate + H+ + H2O + Pyruvate  (cytosol)
   Genes: WP_013281721.1 and WP_013281722.1
Subsystem: Phenylalanine, tyrosine and tryptophan biosynthesis

1. Beta-glucosidase, EC 3.2.1.74
   H2O + Cellobiose → 2 D-Glucose  (cytosol)
   Genes: WP_013279592.1 or WP_013281482.1
2. Alpha glucosidase, EC 3.2.1.20
   H2O + Maltose → 2 D-Glucose  (cytosol)
   Genes: WP_013280128.1 or WP_042257045.1 or WP_042257252.1
Subsystem: Starch and sucrose metabolism

1. Carbamate kinase, EC 2.7.2.2
   ATP + CO2 + Ammonium ⇌ ADP + Carbamoyl phosphate + 2 H+  (cytosol)
   Genes: WP_013279604.1
Subsystem: Nitrogen metabolism

1. Cellobiose phosphorylase, EC 2.4.1.20
   Phosphate + Cellobiose ⇌ D-Glucose 1-phosphate + D-Glucose  (cytosol)
   Genes: WP_013281833.1
Subsystem: Cellulose Metabolism

1. Palmitoyl CoA desaturase  n C160CoA   n C161CoA, EC 1.14.19.1
   H+ + NADPH + O2 + Palmitoyl-CoA (n-C16:0CoA) → 2 H2O + Hexadecenoyl-CoA (n-C16:1CoA) + NADP+  (cytosol)
2. PLIPA1E180, EC 3.1.1.32
   H2O + Phosphatidylethanolamine (dioctadecanoyl, n-C18:0) → 2-Acyl-sn-glycero-3-phosphoethanolamine (n-C18:0) + H+ + Octadecanoate (n-C18:0)  (cytosol)
Subsystem: Fatty Acid Metabolism

1. Dihydroneopterin aldolase
   Dihydroneopterin → Glycolaldehyde + 2 Amino 4 hydroxy 6 hydroxymethyl 7 8 dihydropteridine  (cytosol)
2. Dihydropteroate synthase
   4-Aminobenzoate + 2 Amino 4 hydroxy 6 hydroxymethyl 7 8 dihydropteridine → Dihydropteroate + H2O  (cytosol)
Subsystem: Folate biosynthesis

1. 1,2-Dihydroxy-1,2-dihydrophenylacetyl-CoA Hydratase/Isomerase/Ketothiolase complex
   CoA + 2 H2O + 1,2-Dihydroxy-1,2-dihydrophenylacetyl-CoA → (3S)-3-Hydroxyadipyl-CoA + Acetyl-CoA + H+ + H2  (cytosol)
Subsystem: Phenylacetyl-CoA pathway

1. Decaprenyl synthase, EC 2.5.1.91
   Farnesyl diphosphate + 7 Isopentenyl diphosphate → 7 Diphosphate + All trans Decaprenyl diphosphate  (cytosol)
2. Undecaprenyl-diphosphate synthase
   Isopentenyl diphosphate + All trans Decaprenyl diphosphate → Diphosphate + Undecaprenyl diphosphate  (cytosol)
   Genes: WP_013280353.1
Subsystem: Polyprenyl Metabolism

1. Glucan hydrolysis by beta-1,4- and beta-1,3 glucosidase
   3 H2O + Beta-1,3/1,4-glucan (Barley, n=4, Glc beta1->3,4 Glc) → 4 D-Glucose  (cytosol)
   Genes: WP_013279592.1 or WP_013281482.1 or WP_013281712.1
2. Glucan hydrolysis by beta-1,4- and beta-1,3 glucosidase
   5 H2O + Beta-1,3/1,4-glucan (Barley, n=6, Glc beta1->3,4 Glc) → 6 D-Glucose  (cytosol)
   Genes: WP_013279592.1 or WP_013281482.1 or WP_013281712.1
Subsystem: Glucan Metabolism

1. 4-aminobutyrate/glutamate antiport
   4-Aminobutanoate [cytosol] + L-Glutamate [extracellular space] ⇌ L-Glutamate [cytosol] + 4-Aminobutanoate [extracellular space]
Subsystem: Putative Transporters

1. Glyoxalate carboligase, EC 4.1.1.47
   2 Glyoxylate + H+ → 2-Hydroxy-3-oxopropanoate + CO2  (cytosol)
Subsystem: Glyoxylate Metabolism

1. Glyoxylate dehydrogenase, EC 1.2.3.5
   Glyoxylate + H2O + O2 → H+ + Hydrogen peroxide + Oxalate  (cytosol)
2. Serine-glyoxilate aminotransferase, EC 2.6.1.45
   Glyoxylate + L-Serine ⇌ Glycine + Hydroxypyruvate  (cytosol)
Subsystem: Glyoxylate and dicarboxylate metabolism

1. Glycogen hydrolysis by samylases
   1124 H2O + Glycogen (n=1500 repeat units) (glc alpha 1,4/6 glc) → 750 D-Glucose + 375 Maltose  (extracellular space)
   Genes: WP_013280176.1
Subsystem: Glycogen Metabolism

1. Glyoxalase I; Ni-dependent, EC 4.4.1.5
   (R)-S-Lactoylglutathione ⇌ Reduced glutathione + Methylglyoxal  (cytosol)
Subsystem: Calvin cycle/Pentose phosphate pathway

1. Ferredoxin NADH linked hydrogenase
   3 H+ + NADH + Ferredoxin (reduced form 4:2) → 2 H2 + NAD+ + Ferredoxin (oxidized form 4:2)  (cytosol)
Subsystem: Energy Metabolism

1. Isobutyryl-CoA mutase, EC 5.4.99.13
   Butanoyl-CoA ⇌ Isobutyryl-CoA  (cytosol)
2. Inositol 2-dehydrogenase, EC 1.1.1.18
   Myo-Inositol + NAD+ → H+ + NADH + 2-Inosose  (cytosol)
   Genes: WP_013279811.1 or WP_013281517.1
Subsystem: Central Metabolism

1. Laminaribiase
   H2O + Laminaribiose → 2 D-Glucose  (cytosol)
   Genes: WP_013279592.1 or WP_013281482.1
2. Laminarinase (extracellular)
   14 H2O + Laminarin (n=30 repeat units, beta -1,3 glc) → 15 Laminaribiose  (extracellular space)
   Genes: WP_013281712.1
Subsystem: Laminarine Metabolism

1. Mehler reaction, EC 1.6.3.2
   H+ + NADPH + 0.5 O2 → H2O + NADP+  (cytosol)
   Genes: WP_013282280.1
Subsystem: Photosynthesis

1. Nucleoside-triphosphatase (ATP), EC 3.6.4.9
   ATP + H2O → ADP + H+ + Phosphate  (cytosol)
   Genes: WP_013279503.1 or WP_013281374.1 or WP_013281479.1 or WP_013282011.1
2. ATP maintenance requirement, EC 3.6.1.15, 3.6.1.3, 3.6.1.5
   ATP + H2O → ADP + H+ + Phosphate  (cytosol)
   Genes: none (spontaneous)
Subsystem: Biomass and maintenance functions

1. Nitrate reductase
   2 H+ [cytosol] + Nitrate [cytosol] + Menaquinol 7 [cytosol] → H2O [cytosol] + Nitrite [cytosol] + 2 H+ [extracellular space] + Menaquinone 7 [cytosol]
Subsystem: Membrane bioenergetics

1. Phenylacetic acid transport via outer membrane porin
   Phenylacetic acid [extracellular space] ⇌ Phenylacetic acid [periplasm]
   Genes: WP_013281517.1
Subsystem: Aromatic Acid Breakdown

1. Pyruvate carboxylase, EC 6.4.1.1
   ATP + Bicarbonate + Pyruvate → ADP + H+ + Oxaloacetate + Phosphate  (cytosol)
   Genes: WP_013280623.1 and WP_013280663.1
Subsystem: TCA cycle

1. Phenylacetyl-CoA oxygenase/reductase
   H2 + O2 + Phenylacetyl-CoA → 1,2-Dihydroxy-1,2-dihydrophenylacetyl-CoA  (cytosol)
Subsystem: Phenylalanine metabolism

1. Polyphosphate kinase
   ATP + Diphosphate → ADP + Inorganic triphosphate  (cytosol)
   Genes: WP_013281119.1
Subsystem: Respiration

1. Pyridoxine oxidase, EC 1.4.3.5
   O2 + Pyridoxine → Hydrogen peroxide + Pyridoxal  (cytosol)
   Genes: WP_013280601.1
Subsystem: Vitamin B6 metabolism

1. Raffinose hydrolyzing enzyme, EC 3.2.1.26
   H2O + Raffinose → D-Fructose + Melibiose  (cytosol)
   Genes: WP_013281094.1 or WP_013281341.1
Subsystem: Raffinose Metabolism

1. Raffinose hydrolase, EC 3.2.1.26
   H2O + Raffinose → D-Fructose + Melibiose  (periplasm)
   Genes: WP_013281094.1
Subsystem: Alternate Carbon source

1. Ribitol transport in via proton symporter
   H+ [extracellular space] + Ribitol [extracellular space] → H+ [cytosol] + Ribitol [cytosol]
2. Ribitol dehydrogenase, EC 1.1.1.56
   NAD+ + Ribitol ⇌ H+ + NADH + D-Ribulose  (cytosol)
Subsystem: Pentose and glucuronate interconversions

1. D sorbitol transport in via proton symport
   H+ [extracellular space] + D-Sorbitol [extracellular space] → H+ [cytosol] + D-Sorbitol [cytosol]
   Genes: WP_013280091.1
Subsystem: Secondary transporters

1. Sucrose phosphate synthase, EC 2.4.1.14
   D-Fructose 6-phosphate + UDPglucose → H+ + Sucrose 6-phosphate + UDP  (cytosol)
Subsystem: Glycogen and sucrose metabolism

1. Hydrogen peroxide reductase (thioredoxin), EC 1.11.1.16
   Hydrogen peroxide + Reduced thioredoxin → 2 H2O + Oxidized thioredoxin  (cytosol)
   Genes: WP_013281335.1 and WP_013282304.1
Subsystem: Cofactor and Prosthetic Group Metabolism

1. TMDSf, EC 2.1.1.45
   DUMP + Reduced FMN + 5,10-Methylenetetrahydrofolate → DTMP + FMN + 5,6,7,8-Tetrahydrofolate  (cytosol)
Subsystem: Nucleotide interconversion

1. Thioredoxin reductase (NADPH), EC 1.8.1.9
   H+ + NADPH + Oxidized thioredoxin → NADP+ + Reduced thioredoxin  (cytosol)
   Genes: WP_013281877.1
Subsystem: Oxidative Phosphorylation

1. UDP-N-acetyl-D-glucosamine 2-epimerase (Hydrolysis), EC 5.1.3.7
   H2O + UDP-N-acetyl-D-glucosamine → N-Acetyl-D-mannosamine + H+ + UDP  (cytosol)
   Genes: WP_013279751.1
Subsystem: Aminosugar metabolism

1. Urease, EC 3.5.1.5
   2 H+ + H2O + Urea → CO2 + 2 Ammonium  (cytosol)
Subsystem: UREA CYCLE

1. Toluene monooxygenase  pWW0, EC 1.14.13, 1.14.13.
   H+ + NADH + O2 + Toluene → H2O + NAD+ + Benzyl alcohol  (cytosol)
Subsystem: Aromatic Compounds Degradation, Toluene Pathway